Model Exported from COBRA Toolbox (emilpaulitz/PCM): porphyrin and chlorophyll metabolism
Organism: an organism or community that the file does not name
61 reactions and 28 genes.

- O2, oxygen + 2 H+, proton + Coproporphyrinogen_III + 0.639149 prot_G00357 -> 2 H2O, water + Protoporphyrinogen_IX + 2 CO2, carbon dioxide in the chloroplast. coproporphyrinogen III oxidase d0 (EC 1.3.3.3), encoded by ATAre_1_1G12450.
- H2O, water + Adenosine 5-triphosphate + Magnesium_cation + Protoporphyrin + 643.889 prot_G00047 + 357.426 prot_G01127 + 1190.72 prot_G01475 -> Adenosine 5-diphosphate + Orthophosphate + 3 H+, proton + Magnesium_protoporphyrin in the chloroplast. Mg-protoporphyrin IX magnesio-lyase d0 (EC 6.6.1.1), encoded by ATAre_1_1G17370 and ATAre_1_4G25710 and ATAre_1_5G21360.
- Adenosine 5-diphosphate + Orthophosphate + 3 H+, proton + Magnesium_protoporphyrin + 643.889 prot_G00047 + 357.426 prot_G01127 + 1190.72 prot_G01475 -> H2O, water + Adenosine 5-triphosphate + Magnesium_cation + Protoporphyrin in the chloroplast. Mg-protoporphyrin_IX_magnesio-lyase_d0 (reversible) (EC 6.6.1.1), encoded by ATAre_1_1G17370 and ATAre_1_4G25710 and ATAre_1_5G21360.
- H2O, water + Adenosine 5-triphosphate + Magnesium_cation + Protoporphyrin + 64.3889 prot_G00047 + 35.7361 prot_G01459 + 119.072 prot_G01475 -> Adenosine 5-diphosphate + Orthophosphate + 3 H+, proton + Magnesium_protoporphyrin in the chloroplast. Mg-protoporphyrin IX magnesio-lyase d0 (EC 6.6.1.1), encoded by ATAre_1_1G17370 and ATAre_1_5G21360 and ATAre_1_5G44220.
- Adenosine 5-diphosphate + Orthophosphate + 3 H+, proton + Magnesium_protoporphyrin + 643.889 prot_G00047 + 357.361 prot_G01459 + 1190.72 prot_G01475 -> H2O, water + Adenosine 5-triphosphate + Magnesium_cation + Protoporphyrin in the chloroplast. Mg-protoporphyrin_IX_magnesio-lyase_d0 (reversible) (EC 6.6.1.1), encoded by ATAre_1_1G17370 and ATAre_1_5G21360 and ATAre_1_5G44220.
- 2 H2O, water + 4 Fe3+ + 0.364046 prot_Q9S756 -> O2, oxygen + 4 H+, proton + 4 Fe2+ in the chloroplast. Fe(II):oxygen oxidoreductase; (reversible) (EC 1.16.3.1), encoded by At2g40300.
- O2, oxygen + 2 H+, proton + Coproporphyrinogen_III + 0.593437 prot_G01162 -> 2 H2O, water + Protoporphyrinogen_IX + 2 CO2, carbon dioxide in the chloroplast. coproporphyrinogen III oxidase d0 (EC 1.3.3.3), encoded by ATAre_1_4G13480.
- 2 H2O, water + 4 Fe3+ + 0.355882 prot_Q9SRL5 -> O2, oxygen + 4 H+, proton + 4 Fe2+ in the chloroplast. Fe(II):oxygen oxidoreductase; (reversible) (EC 1.16.3.1), encoded by At3g11050.
- NADPH + O2, oxygen + H+, proton + Magnesium protoporphyrin monomethyl ester + 1.24699 prot_G00703 -> H2O, water + NADP+ + 13(1)-Hydroxy-magnesium-protoporphyrin IX 13-monomethyl ester in the chloroplast. magnesium-protoporphyrin IX monomethyl ester (oxidative) cyclase (EC 1.14.13.81), encoded by ATAre_1_3G51830.
- 2 H2O, water + 4 Fe3+ + 0.361638 prot_Q9LYN2 -> O2, oxygen + 4 H+, proton + 4 Fe2+ in the chloroplast. Fe(II):oxygen oxidoreductase; (reversible) (EC 1.16.3.1), encoded by At3g56090.
- NADPH + O2, oxygen + H+, proton + 13(1)-Hydroxy-magnesium-protoporphyrin IX 13-monomethyl ester + 1.24699 prot_G00703 -> 2 H2O, water + NADP+ + 13(1)-Oxo-magnesium-protoporphyrin IX 13-monomethyl ester in the chloroplast. magnesium-protoporphyrin IX monomethyl ester (oxidative) cyclase (EC 1.14.13.81), encoded by ATAre_1_3G51830.
- 2 H2O, water + 4 Fe3+ + 0.353373 prot_Q39101 -> O2, oxygen + 4 H+, proton + 4 Fe2+ in the chloroplast. Fe(II):oxygen oxidoreductase; (reversible) (EC 1.16.3.1), encoded by At5g01600.
- NADPH + O2, oxygen + 13(1)-Oxo-magnesium-protoporphyrin IX 13-monomethyl ester + 1.24699 prot_G00703 -> 2 H2O, water + NADP+ + Divinylprotochlorophyllide in the chloroplast. magnesium-protoporphyrin IX monomethyl ester (oxidative) cyclase (EC 1.14.13.81), encoded by ATAre_1_3G51830.
- H2O, water + 4 Porphobilinogen + 37.9433 prot_G01340 -> Hydroxymethylbilane + 4 Ammonia in the chloroplast. uroporphyrinogen I synthetase d0 (EC 2.5.1.61), encoded by ATAre_1_5G16930.
- Hydroxymethylbilane + 0.00887047 prot_G00623 -> H2O, water + Uroporphyrinogen_III in the chloroplast. URO-synthase_d0 (EC 4.2.1.75), encoded by ATAre_1_2G25290.
- H2O, water + Uroporphyrinogen_III + 0.00887047 prot_G00623 -> Hydroxymethylbilane in the chloroplast. URO-synthase_d0 (reversible) (EC 4.2.1.75), encoded by ATAre_1_2G25290.
- 4 H+, proton + Uroporphyrinogen_III + 31.9444 prot_G00495 -> Coproporphyrinogen_III + 4 CO2, carbon dioxide in the chloroplast. uroporphyrinogen III decarboxylase d0 (EC 4.1.1.37), encoded by ATAre_1_2G38720.
- 4 H+, proton + Uroporphyrinogen_III + 33.8696 prot_G00819 -> Coproporphyrinogen_III + 4 CO2, carbon dioxide in the chloroplast. uroporphyrinogen III decarboxylase d0 (EC 4.1.1.37), encoded by ATAre_1_3G23900.
- NADPH + 3 H+, proton + Divinylprotochlorophyllide + 172.974 prot_G00954 -> NADP+ + Divinyl chlorophyllide a in the chloroplast. chlorophyllide-a:NADP+ 7,8-oxidoreductase (reversible) (EC 1.3.1.33), encoded by ATAre_1_4G34100.
- NADPH + Divinyl chlorophyllide a + 4.80416 prot_G01238 -> NADP+ + H+, proton + Chlorophyllide a in the chloroplast. chlorophyllide-a:NADP+ oxidoreductase (EC 1.3.1.75), encoded by ATAre_1_5G26090.
- NADH + H+, proton + Chlorophyllide_b + 0.00325619 prot_G01449 -> 7(1)-Hydroxychlorophyllide_a + NAD+ in the chloroplast. chlorophyllide_b_reductase_d0 (reversible) (EC 1.1.1.294), encoded by ATAre_1_5G13670.
- 7(1)-Hydroxychlorophyllide_a + NAD+ + 26.9044 prot_G01449 -> NADH + H+, proton + Chlorophyllide_b in the chloroplast. chlorophyllide b reductase d0 (EC 1.1.1.294), encoded by ATAre_1_5G13670.
- NADPH + H+, proton + Chlorophyllide_b + 25.1595 prot_G01449 -> NADP+ + 7(1)-Hydroxychlorophyllide_a in the chloroplast. chlorophyllide_b_reductase_d0 (reversible) (EC 1.1.1.294), encoded by ATAre_1_5G13670.
- NADP+ + 7(1)-Hydroxychlorophyllide_a + 15.8466 prot_G01449 -> NADPH + H+, proton + Chlorophyllide_b in the chloroplast. chlorophyllide b reductase d0 (EC 1.1.1.294), encoded by ATAre_1_5G13670.
- H+, proton + Chlorophyllide a + [PR010401] Phytyl_diphosphate + 0.00490092 prot_G00916 -> Diphosphate, Pyrophosphate + [PR010401] Chlorophyll_a in the chloroplast. chlorophyll synthase (EC 2.5.1.62), encoded by ATAre_1_3G46880.
- Diphosphate, Pyrophosphate + [PR010401] Chlorophyll_a + 0.00490092 prot_G00916 -> H+, proton + Chlorophyllide a + [PR010401] Phytyl_diphosphate in the chloroplast. chlorophyll synthase (reversible) (EC 2.5.1.62), encoded by ATAre_1_3G46880.
- 2 H+, proton + [PR010401] Phytyl_diphosphate + Chlorophyllide_b + 0.00490092 prot_G00916 -> Diphosphate, Pyrophosphate + [PR010401] Chlorophyll_b in the chloroplast. chlorophyll synthase (EC 2.5.1.62), encoded by ATAre_1_3G46880.
- Diphosphate, Pyrophosphate + [PR010401] Chlorophyll_b + 0.00490092 prot_G00916 -> 2 H+, proton + [PR010401] Phytyl_diphosphate + Chlorophyllide_b in the chloroplast. chlorophyll synthase (reversible) (EC 2.5.1.62), encoded by ATAre_1_3G46880.
- O2, oxygen + 4 H+, proton + 4 Fe2+ + 2.0623 prot_Q9S756 -> 2 H2O, water + 4 Fe3+ in the chloroplast. Fe(II):oxygen oxidoreductase; (EC 1.16.3.1), encoded by At2g40300.
- O2, oxygen + 4 H+, proton + 4 Fe2+ + 2.01606 prot_Q9SRL5 -> 2 H2O, water + 4 Fe3+ in the chloroplast. Fe(II):oxygen oxidoreductase; (EC 1.16.3.1), encoded by At3g11050.
- O2, oxygen + 4 H+, proton + 4 Fe2+ + 2.04866 prot_Q9LYN2 -> 2 H2O, water + 4 Fe3+ in the chloroplast. Fe(II):oxygen oxidoreductase; (EC 1.16.3.1), encoded by At3g56090.
- O2, oxygen + 4 H+, proton + 4 Fe2+ + 2.00185 prot_Q39101 -> 2 H2O, water + 4 Fe3+ in the chloroplast. Fe(II):oxygen oxidoreductase; (EC 1.16.3.1), encoded by At5g01600.
- Heme + 2 H+, proton + 0.0271164 prot_O04921 -> Protoporphyrin + Fe2+ in the chloroplast. protoheme ferro-lyase (protoporphyrin-forming) (reversible) (EC 4.98.1.1), encoded by At2g30390.
- Protoporphyrin + Fe2+ + 183.091 prot_O04921 -> Heme + 2 H+, proton in the chloroplast. protoheme ferro-lyase (protoporphyrin-forming) (EC 4.98.1.1), encoded by At2g30390.
- Heme + 2 H+, proton + 0.02492 prot_P42043 -> Protoporphyrin + Fe2+ in the chloroplast. protoheme ferro-lyase (protoporphyrin-forming) (reversible) (EC 4.98.1.1), encoded by At5g26030.
- Protoporphyrin + Fe2+ + 40.071 prot_P42043 -> Heme + 2 H+, proton in the chloroplast. protoheme ferro-lyase (protoporphyrin-forming) (EC 4.98.1.1), encoded by At5g26030.
- NADPH + H+, proton + Protochlorophyllide + 60.803 prot_G00954 -> NADP+ + Chlorophyllide a in the chloroplast. Chlorophyllide-a:NADP+ 7,8-oxidoreductase (reversible) (EC 1.3.1.33), encoded by ATAre_1_4G34100.
- NADP+ + Chlorophyllide a + 172.974 prot_G00954 -> NADPH + H+, proton + Protochlorophyllide in the chloroplast. Chlorophyllide-a:NADP+ 7,8-oxidoreductase (EC 1.3.1.33), encoded by ATAre_1_4G34100.
- NADPH + H+, proton + Protochlorophyllide + 61.5135 prot_G01263 -> NADP+ + Chlorophyllide a in the chloroplast. Chlorophyllide-a:NADP+ 7,8-oxidoreductase (reversible) (EC 1.3.1.33), encoded by ATAre_1_5G52140.
- NADP+ + Chlorophyllide a + 174.995 prot_G01263 -> NADPH + H+, proton + Protochlorophyllide in the chloroplast. Chlorophyllide-a:NADP+ 7,8-oxidoreductase (EC 1.3.1.33), encoded by ATAre_1_5G52140.
- NADPH + H+, proton + L-Glutamyl-tRNA(Glu) + 0.448197 prot_standard -> NADP+ + S-4-Amino-5-oxopentanoate + tRNA(Glu) in the chloroplast. L-glutamate-semialdehyde: NADP+ oxidoreductase(L-glutamyl-tRNA(Glu)-forming) (EC 1.2.1.70), no gene assigned.
- S-4-Amino-5-oxopentanoate + 12.1737 prot_G00851 -> 5-Aminolevulinate in the chloroplast. (S)-4-Amino-5-oxopentanoate 4,5-aminomutase (EC 5.4.3.8), encoded by ATAre_1_3G43970.
- 2 5-Aminolevulinate + 0.671394 prot_G00177 -> 2 H2O, water + H+, proton + Porphobilinogen in the chloroplast. porphobilinogen synthase (EC 4.2.1.24), encoded by ATAre_1_1G61290.
- NADP+ + H+, proton + Chlorophyllide a + 5.10403 prot_G01238 -> NADPH + Divinyl chlorophyllide a in the chloroplast. chlorophyllide-a:NADP+ oxidoreductase (reversible) (EC 1.3.1.75), encoded by ATAre_1_5G26090.
- NADP+ + Divinyl chlorophyllide a + 172.974 prot_G00954 -> NADPH + 3 H+, proton + Divinylprotochlorophyllide in the chloroplast. chlorophyllide-a:NADP+ 7,8-oxidoreductase (EC 1.3.1.33), encoded by ATAre_1_4G34100.
- NADPH + 3 H+, proton + Divinylprotochlorophyllide + 174.995 prot_G01263 -> NADP+ + Divinyl chlorophyllide a in the chloroplast. chlorophyllide-a:NADP+ 7,8-oxidoreductase (reversible) (EC 1.3.1.33), encoded by ATAre_1_5G52140.
- NADP+ + Divinyl chlorophyllide a + 174.995 prot_G01263 -> NADPH + 3 H+, proton + Divinylprotochlorophyllide in the chloroplast. chlorophyllide-a:NADP+ 7,8-oxidoreductase (EC 1.3.1.33), encoded by ATAre_1_5G52140.
- NADPH + H+, proton + Divinylprotochlorophyllide + 4.80416 prot_G01238 -> NADP+ + Protochlorophyllide in the chloroplast. chlorophyllide-a:NADP+ oxidoreductase (EC 1.3.1.75), encoded by ATAre_1_5G26090.
- NADPH + O2, oxygen + H+, proton + Chlorophyllide a + 1.32186 prot_G00161 -> H2O, water + NADP+ + 7(1)-Hydroxychlorophyllide_a in the chloroplast. chlorophyllide-a,NADPH:oxygen 7(1)-oxidoreductase (hydroxylating) (EC 1.14.13.122), encoded by ATAre_1_1G42130.
- NADPH + O2, oxygen + H+, proton + 7(1)-Hydroxychlorophyllide_a + 1.32186 prot_G00161 -> 2 H2O, water + NADP+ + Chlorophyllide_b in the chloroplast. 7(1)-hydroxychlorophyllide-a,NADPH:oxygen 7(1)-oxidoreductase (EC 1.14.13.122), encoded by ATAre_1_1G42130.
- 2 NADPH + 2 O2, oxygen + 2 H+, proton + Chlorophyllide a + 1.32186 prot_G00161 -> 3 H2O, water + 2 NADP+ + Chlorophyllide_b in the chloroplast. chlorophyllide-a oxygenase (EC 1.14.13.122), encoded by ATAre_1_1G42130.
- S-4-Amino-5-oxopentanoate + 12.2257 prot_G01407 -> 5-Aminolevulinate in the chloroplast. (S)-4-Amino-5-oxopentanoate 4,5-aminomutase (EC 5.4.3.8), encoded by ATAre_1_5G61220.
- NADP+ + S-4-Amino-5-oxopentanoate + tRNA(Glu) + 0.448197 prot_standard -> NADPH + H+, proton + L-Glutamyl-tRNA(Glu) in the chloroplast. L-glutamate-semialdehyde: NADP+ oxidoreductase(L-glutamyl-tRNA(Glu)-forming) (reversible) (EC 1.2.1.70), no gene assigned.
- Adenosine 5-triphosphate + Glutamate + tRNA(Glu) + 0.448197 prot_standard -> Adenosine 5-monophosphate + Diphosphate, Pyrophosphate + L-Glutamyl-tRNA(Glu) in the chloroplast. glutamate-tRNA synthetase (EC 6.1.1.17), no gene assigned.
- NADH + [PR010401] Chlorophyll_b + 0.00325619 prot_G01449 -> 7(1)-Hydroxychlorophyll_a + NAD+ in the chloroplast. chlorophyllide_b_reductase_d0 (reversible) (EC 1.1.1.294), encoded by ATAre_1_5G13670.
- 7(1)-Hydroxychlorophyll_a + NAD+ + 26.9044 prot_G01449 -> NADH + [PR010401] Chlorophyll_b in the chloroplast. chlorophyllide b reductase d0 (EC 1.1.1.294), encoded by ATAre_1_5G13670.
- NADPH + [PR010401] Chlorophyll_b + 25.1595 prot_G01449 -> NADP+ + 7(1)-Hydroxychlorophyll_a in the chloroplast. chlorophyllide_b_reductase_d0 (reversible) (EC 1.1.1.294), encoded by ATAre_1_5G13670.
- NADP+ + 7(1)-Hydroxychlorophyll_a + 15.8466 prot_G01449 -> NADPH + [PR010401] Chlorophyll_b in the chloroplast. chlorophyllide b reductase d0 (EC 1.1.1.294), encoded by ATAre_1_5G13670.
- 3 O2, oxygen + Protoporphyrinogen_IX + 2.22611 prot_G01028 -> 3 Hydrogen peroxide + Protoporphyrin in the chloroplast. protoporphyrinogen-IX:oxygen oxidoreductase (EC 1.3.3.4), encoded by ATAre_1_4G11860.
- Magnesium_protoporphyrin + S-Adenosylmethionine + 55.8611 prot_G01130 -> Magnesium protoporphyrin monomethyl ester + Adenosylhomocysteine in the chloroplast. S-adenosyl-L-methionine:magnesium-protoporphyrin-IX O-methyltransferase (EC 2.1.1.11), encoded by ATAre_1_4G31690.
- Magnesium protoporphyrin monomethyl ester + Adenosylhomocysteine + 55.8611 prot_G01130 -> Magnesium_protoporphyrin + S-Adenosylmethionine in the chloroplast. S-adenosyl-L-methionine:magnesium-protoporphyrin-IX O-methyltransferase (reversible) (EC 2.1.1.11), encoded by ATAre_1_4G31690.

Genes: ATAre_1_1G12450, ATAre_1_4G13480, ATAre_1_5G13670, ATAre_1_3G46880, ATAre_1_1G17370, ATAre_1_4G25710, ATAre_1_5G21360, ATAre_1_5G44220, ATAre_1_3G51830, ATAre_1_1G61290, At2g40300, At3g11050, At3g56090, At5g01600, At2g30390, At5g26030, ATAre_1_3G43970, ATAre_1_5G61220, ATAre_1_4G11860, ATAre_1_4G34100, ATAre_1_5G52140, ATAre_1_4G31690, ATAre_1_5G26090, ATAre_1_1G42130, ATAre_1_5G16930, ATAre_1_2G38720, ATAre_1_3G23900, ATAre_1_2G25290